Limosilactobacillus_frumenti_MAG_01_testmultiplegenomes (TheMEMOLab/SalmonMicrobialGenomeAtlas_SMGA): Nicotinate and nicotinamide metabolism
Organism: Limosilactobacillus frumenti
9 reactions and 12 genes.
The model file names no subsystems; reactions are grouped by the subsystem or pathway that their identifiers have in BiGG, VMH, KEGG or MetaCyc, so a group may be only a fragment of its pathway.

1. ATP NAD plus 2 phosphotransferase, EC 2.7.1.23
   ATP + Nicotinamide adenine dinucleotide <-> H+ + ADP + Nicotinamide adenine dinucleotide phosphate  (cytosol)
   Genes: Limosilactobacillus_frumenti_MAG_01__testmultiplegenomes.RAST.CDS.1551

2. ATP nicotinamide nucleotide adenylyltransferase, EC 2.7.7.1, 2.7.7.18
   ATP + NMN -> Diphosphate + Nicotinamide adenine dinucleotide  (cytosol)
   Genes: Limosilactobacillus_frumenti_MAG_01__testmultiplegenomes.RAST.CDS.271

3. Nicotinamide amidohydrolase, EC 3.5.1.19, 3.5.1.4
   H2O + Nicotinamide -> Ammonium + Nicotinate  (cytosol)
   Genes: Limosilactobacillus_frumenti_MAG_01__testmultiplegenomes.RAST.CDS.1257 or Limosilactobacillus_frumenti_MAG_01__testmultiplegenomes.RAST.CDS.57

4. Nicotinate D ribonucleotide diphosphate phosphoribosyltransferase, EC 2.4.2.11
   Diphosphate + Nicotinate D-ribonucleotide <-> 5-Phospho-alpha-D-ribose 1-diphosphate + Nicotinate  (cytosol)
   Genes: Limosilactobacillus_frumenti_MAG_01__testmultiplegenomes.RAST.CDS.56 or Limosilactobacillus_frumenti_MAG_01__testmultiplegenomes.RAST.CDS.395 or Limosilactobacillus_frumenti_MAG_01__testmultiplegenomes.RAST.CDS.1258

5. nicotinic acid mononucleotide pyrophosphorylase, EC 2.4.2.11, 6.3.4.21
   ATP + H2O + 5-Phospho-alpha-D-ribose 1-diphosphate + Nicotinate -> H+ + ADP + Phosphate + Diphosphate + Nicotinate D-ribonucleotide  (cytosol)
   Genes: Limosilactobacillus_frumenti_MAG_01__testmultiplegenomes.RAST.CDS.56 or Limosilactobacillus_frumenti_MAG_01__testmultiplegenomes.RAST.CDS.1258 or Limosilactobacillus_frumenti_MAG_01__testmultiplegenomes.RAST.CDS.395

6. Nicotinamide D ribonucleotide amidohydrolase, EC 3.5.1.42
   H2O + NMN <-> Ammonium + Nicotinate D-ribonucleotide  (cytosol)
   Genes: Limosilactobacillus_frumenti_MAG_01__testmultiplegenomes.RAST.CDS.1384

7. ATP nicotinamide nucleotide adenylyltransferase, EC 2.7.7.1, 2.7.7.18
   ATP + Nicotinate D-ribonucleotide <-> Diphosphate + Deamino-NAD+  (cytosol)
   Genes: Limosilactobacillus_frumenti_MAG_01__testmultiplegenomes.RAST.CDS.271

8. deamido NAD plus ammonia ligase AMP forming, EC 6.3.1.5, 6.3.5.1
   ATP + Ammonium + Deamino-NAD+ -> 2 H+ + Diphosphate + Nicotinamide adenine dinucleotide + AMP  (cytosol)
   Genes: Limosilactobacillus_frumenti_MAG_01__testmultiplegenomes.RAST.CDS.396

9. Nicotinate D ribonucleotide phosphohydrolase, EC 3.1.3.5
   H2O + Nicotinate D-ribonucleotide -> Phosphate + Nicotinate D-ribonucleoside  (cytosol)
   Genes: Limosilactobacillus_frumenti_MAG_01__testmultiplegenomes.RAST.CDS.955 or Limosilactobacillus_frumenti_MAG_01__testmultiplegenomes.RAST.CDS.769 or Limosilactobacillus_frumenti_MAG_01__testmultiplegenomes.RAST.CDS.953